# Biosynthesis of secondary metabolites - Thiomicrospira sp. S5 (part 2 of 2)
KEGG pathway thio01110
Organism: Thiomicrospira sp. S5 (Prokaryotes > Bacteria > other Gammaproteobacteria > Thiomicrospira)
Genes are placed on KEGG's reference pathway by orthology. The organism may not use every step.

Further reactions
- trans,trans-Farnesyl diphosphate <=> di-trans,poly-cis-Undecaprenyl diphosphate. trans,trans-Farnesyl diphosphate + 8 Isopentenyl diphosphate <=> di-trans,poly-cis-Undecaprenyl diphosphate + 8 Diphosphate (R06447, EC 2.5.1.31). Catalysed by undecaprenyl diphosphate synthase: AYJ59_06845.
- trans,trans-Farnesyl diphosphate <=> all-trans-Octaprenyl diphosphate. trans,trans-Farnesyl diphosphate + 5 Isopentenyl diphosphate <=> all-trans-Octaprenyl diphosphate + 5 Diphosphate (R09248, EC 2.5.1.90). Catalysed by octaprenyl-diphosphate synthase: AYJ59_11505.
- S-Farnesyl protein <=> Protein C-terminal S-farnesyl-L-cysteine. S-Farnesyl protein + H2O <=> Protein C-terminal S-farnesyl-L-cysteine + Peptide (R09845, EC 3.4.24.84). Catalysed by STE24 endopeptidase: AYJ59_09980.
- Acyl-carrier protein + Malonyl-CoA <=> Malonyl-[acyl-carrier protein]. Malonyl-CoA + Acyl-carrier protein <=> CoA + Malonyl-[acyl-carrier protein] (R01626, EC 2.3.1.39). Catalysed by [acyl-carrier-protein] S-malonyltransferase: AYJ59_09810.
- Acetyl-CoA <=> Malonyl-CoA. ATP + Acetyl-CoA + HCO3- <=> ADP + Orthophosphate + Malonyl-CoA (R00742, EC 6.4.1.2). Catalysed by acetyl-CoA carboxylase, biotin carboxylase subunit: AYJ59_10985; acetyl-CoA carboxylase carboxyl transferase subunit alpha: AYJ59_06925; acetyl-CoA carboxylase carboxyl transferase subunit beta: AYJ59_09225; acetyl-CoA carboxylase biotin carboxyl carrier protein: AYJ59_10980.
- Acetate <=> Acetyl-CoA. ATP + Acetate + CoA <=> AMP + Diphosphate + Acetyl-CoA (R00235, EC 6.2.1.1). Catalysed by acetyl-CoA synthetase: AYJ59_07770.
- Malonyl-CoA <=> Dodecanoyl-[acyl-carrier protein]. Malonyl-CoA + Acetyl-CoA <=> Dodecanoyl-[acyl-carrier protein] (R11671). Catalysed by 3-oxoacyl-[acyl-carrier protein] reductase: fabG (AYJ59_00610), AYJ59_03275, AYJ59_04245, fabG (AYJ59_09805); enoyl-[acyl-carrier protein] reductase I: AYJ59_07375; [acyl-carrier-protein] S-malonyltransferase: AYJ59_09810.
- L-Aspartate <=> Oxaloacetate. L-Aspartate + 2-Oxoglutarate <=> Oxaloacetate + L-Glutamate (R00355, EC 2.6.1.1). Catalysed by aspartate aminotransferase: AYJ59_04525.
- Pyruvate <=> Phosphoenolpyruvate. ATP + Pyruvate + H2O <=> AMP + Phosphoenolpyruvate + Orthophosphate (R00199, EC 2.7.9.2). Catalysed by pyruvate, water dikinase: AYJ59_07350.
- Pyruvate <=> Phosphoenolpyruvate. ATP + Pyruvate <=> ADP + Phosphoenolpyruvate (R00200, EC 2.7.1.40). Catalysed by pyruvate kinase: AYJ59_02940, AYJ59_03910, AYJ59_11905.
- Pyruvate <=> Acetyl-CoA. Pyruvate + CoA + NAD+ <=> Acetyl-CoA + CO2 + NADH + H+ (R00209, EC 1.2.1.104). Catalysed by pyruvate dehydrogenase E1 component: aceE (AYJ59_08230); dihydrolipoyl dehydrogenase: AYJ59_05915, AYJ59_08220; pyruvate dehydrogenase E2 component (dihydrolipoyllysine-residue acetyltransferase): AYJ59_08225.
- Pyruvate <=> Acetyl-CoA. 2 Reduced ferredoxin + Acetyl-CoA + CO2 + 2 H+ <=> 2 Oxidized ferredoxin + Pyruvate + CoA (R01196, EC 1.2.7.11). Catalysed by 2-oxoglutarate/2-oxoacid ferredoxin oxidoreductase subunit alpha: AYJ59_04725; 2-oxoglutarate/2-oxoacid ferredoxin oxidoreductase subunit beta: AYJ59_04720.
- L-Tyrosine <=> 3-(4-Hydroxyphenyl)pyruvate. L-Tyrosine + 2-Oxoglutarate <=> 3-(4-Hydroxyphenyl)pyruvate + L-Glutamate (R00734, EC 2.6.1.1, 2.6.1.9). Catalysed by aspartate aminotransferase: AYJ59_04525; histidinol-phosphate aminotransferase: AYJ59_07310, AYJ59_10200.
- Dimethylallyl diphosphate <=> tRNA containing 6-isopentenyladenosine. Dimethylallyl diphosphate + tRNA adenine <=> Diphosphate + tRNA containing 6-isopentenyladenosine (R01122, EC 2.5.1.75). Catalysed by tRNA dimethylallyltransferase: AYJ59_07895.
- Menaquinone <=> Menaquinol. Menaquinone + H+ + NADH <=> Menaquinol + NAD+ (R02964, EC 1.6.5.2). Catalysed by NAD(P)H dehydrogenase (quinone): AYJ59_08600.
- Phylloquinol <=> Phylloquinone. Phylloquinone + NADH + H+ <=> Phylloquinol + NAD+ (R03816, EC 1.6.5.2). Catalysed by NAD(P)H dehydrogenase (quinone): AYJ59_08600.
- 2-Oxoglutarate <=> Succinyl-CoA. 2 Reduced ferredoxin + Succinyl-CoA + CO2 + 2 H+ <=> 2 Oxidized ferredoxin + 2-Oxoglutarate + CoA (R01197, EC 1.2.7.11, 1.2.7.3). Catalysed by 2-oxoglutarate/2-oxoacid ferredoxin oxidoreductase subunit alpha: AYJ59_04725; 2-oxoglutarate/2-oxoacid ferredoxin oxidoreductase subunit beta: AYJ59_04720.
- 2-Oxoglutarate <=> Succinyl-CoA. 2-Oxoglutarate + CoA + NAD+ <=> Succinyl-CoA + CO2 + NADH + H+ (R08549, EC 1.2.1.105). Catalysed by dihydrolipoyl dehydrogenase: AYJ59_05915, AYJ59_08220.
- L-Glutamate <=> 2-Oxoglutarate. 2 L-Glutamate + NADP+ <=> L-Glutamine + 2-Oxoglutarate + NADPH + H+ (R00114, EC 1.4.1.13). Catalysed by glutamate synthase (NADPH) large chain: gltB (AYJ59_02360); glutamate synthase (NADPH) small chain: AYJ59_02355.
- L-Glutamate <=> L-Glutamyl 5-phosphate. ATP + L-Glutamate <=> ADP + L-Glutamyl 5-phosphate (R00239, EC 2.7.2.11). Catalysed by glutamate 5-kinase: AYJ59_11485.
- L-Glutamate <=> N-Acetyl-L-glutamate. Acetyl-CoA + L-Glutamate <=> CoA + N-Acetyl-L-glutamate (R00259, EC 2.3.1.1). Catalysed by glutamate N-acetyltransferase / amino-acid N-acetyltransferase: argJ (AYJ59_10205); amino-acid N-acetyltransferase: AYJ59_10165.
- N-Acetyl-L-glutamate <=> N-Acetyl-L-glutamate 5-phosphate. ATP + N-Acetyl-L-glutamate <=> ADP + N-Acetyl-L-glutamate 5-phosphate (R02649, EC 2.7.2.8). Catalysed by acetylglutamate kinase: AYJ59_02660, AYJ59_03630.
- L-Glutamate + L-Aspartate 4-semialdehyde <=> 2-Oxoglutarate + L-2,4-Diaminobutanoate (R06977, EC 2.6.1.76). Catalysed by diaminobutyrate-2-oxoglutarate transaminase: AYJ59_10595, AYJ59_12055.
- Uroporphyrinogen I <=> Coproporphyrinogen I. Uroporphyrinogen I <=> Coproporphyrinogen I + 4 CO2 (R04972, EC 4.1.1.37). Catalysed by uroporphyrinogen decarboxylase: hemE.
- Heme <=> Biliverdin-IX-delta. Heme + 3 Reduced acceptor + 3 Oxygen <=> Biliverdin-IX-delta + CO + Fe2+ + 3 Acceptor + 3 H2O (R11816, EC 1.14.99.58). Catalysed by heme oxygenase (biliverdin-IX-beta and delta-forming): AYJ59_12375.
- 3-Phospho-D-glycerate <=> 3-Phospho-D-glyceroyl phosphate. ATP + 3-Phospho-D-glycerate <=> ADP + 3-Phospho-D-glyceroyl phosphate (R01512, EC 2.7.2.3). Catalysed by phosphoglycerate kinase: AYJ59_11910.
- 3-Phospho-D-glycerate <=> 3-Phosphonooxypyruvate. 3-Phospho-D-glycerate + NAD+ <=> 3-Phosphonooxypyruvate + NADH + H+ (R01513, EC 1.1.1.95). Catalysed by D-3-phosphoglycerate dehydrogenase / 2-oxoglutarate reductase: AYJ59_10020.
- L-Serine <=> Pyruvate. L-Serine <=> Pyruvate + Ammonia (R00220, EC 4.3.1.19). Catalysed by threonine dehydratase: AYJ59_05490.
- L-Serine <=> O-Phospho-L-serine. O-Phospho-L-serine + H2O <=> L-Serine + Orthophosphate (R00582, EC 3.1.3.3). Catalysed by phosphoserine phosphatase: AYJ59_05255.
- O-Phospho-L-serine <=> 3-Phosphonooxypyruvate. O-Phospho-L-serine + 2-Oxoglutarate <=> 3-Phosphonooxypyruvate + L-Glutamate (R04173, EC 2.6.1.52). Catalysed by phosphoserine aminotransferase: AYJ59_07320.
- L-Cystathionine <=> L-Homocysteine. L-Cystathionine + H2O <=> L-Homocysteine + Ammonia + Pyruvate (R01286, EC 4.4.1.13). Catalysed by cysteine-S-conjugate beta-lyase: AYJ59_05600.
- L-Homocysteine <=> L-Methionine. 5-Methyltetrahydrofolate + L-Homocysteine <=> Tetrahydrofolate + L-Methionine (R00946, EC 2.1.1.13). Catalysed by 5-methyltetrahydrofolate--homocysteine methyltransferase: AYJ59_12420.
- 2-(2'-Methylthio)ethylmalic acid <=> 3-(2'-Methylthio)ethylmalic acid (R08620, EC 4.2.1.170). Catalysed by 3-isopropylmalate/(R)-2-methylmalate dehydratase large subunit: AYJ59_09275.
- 2-Oxo-5-methylthiopentanoic acid <=> Homomethionine. 2-Oxo-5-methylthiopentanoic acid + L-Amino acid <=> Homomethionine + 2-Oxo acid (R08622, EC 2.6.1.-). Catalysed by branched-chain amino acid aminotransferase: AYJ59_08960, AYJ59_10515.
- L-Homocysteine <=> L-Methionine. 5-Methyltetrahydropteroyltri-L-glutamate + L-Homocysteine <=> Tetrahydropteroyltri-L-glutamate + L-Methionine (R04405, EC 2.1.1.14). Catalysed by 5-methyltetrahydropteroyltriglutamate--homocysteine methyltransferase: AYJ59_00810.
- D-Glycerate <=> 2-Phospho-D-glycerate. D-Glycerate + ATP <=> 2-Phospho-D-glycerate + ADP (R08572, EC 2.7.1.165). Catalysed by glycerate 2-kinase: AYJ59_09430.
- 2-Phospho-D-glycerate <=> Phosphoenolpyruvate. 2-Phospho-D-glycerate <=> Phosphoenolpyruvate + H2O (R00658, EC 4.2.1.11). Catalysed by enolase 1/2/3: eno (AYJ59_06945).
- 2-Phospho-D-glycerate <=> 3-Phospho-D-glycerate (R01518, EC 5.4.2.12). Catalysed by 2,3-bisphosphoglycerate-independent phosphoglycerate mutase: AYJ59_02365.
- Ammonia <=> L-Glutamine. L-Glutamine + H2O <=> L-Glutamate + Ammonia (R00256, EC 6.3.5.5). Catalysed by carbamoyl-phosphate synthase large subunit: carB; carbamoyl-phosphate synthase small subunit: AYJ59_08945.
- L-Proline <=> (S)-1-Pyrroline-5-carboxylate. L-Proline + NAD+ <=> (S)-1-Pyrroline-5-carboxylate + NADH + H+ (R01248, EC 1.5.1.2). Catalysed by pyrroline-5-carboxylate reductase: AYJ59_03025, AYJ59_03995.
- L-Proline <=> (S)-1-Pyrroline-5-carboxylate. L-Proline + NADP+ <=> (S)-1-Pyrroline-5-carboxylate + NADPH + H+ (R01251, EC 1.5.1.2). Catalysed by pyrroline-5-carboxylate reductase: AYJ59_03025, AYJ59_03995.
- CDP-diacylglycerol <=> Phosphatidylserine. CDP-diacylglycerol + L-Serine <=> CMP + Phosphatidylserine (R01800, EC 2.7.8.8). Catalysed by CDP-diacylglycerol---serine O-phosphatidyltransferase: AYJ59_10105.
- Phosphatidylserine <=> Phosphatidylethanolamine. Phosphatidylserine <=> Phosphatidylethanolamine + CO2 (R02055, EC 4.1.1.65). Catalysed by phosphatidylserine decarboxylase: AYJ59_08775.
- Phosphatidylethanolamine <=> Phosphatidate. Phosphatidylethanolamine + H2O <=> Ethanolamine + Phosphatidate (R02051, EC 3.1.4.4). Catalysed by phospholipase D1/2: AYJ59_07640.
- Phosphatidate <=> CDP-diacylglycerol. CTP + Phosphatidate <=> Diphosphate + CDP-diacylglycerol (R01799, EC 2.7.7.41). Catalysed by phosphatidate cytidylyltransferase: AYJ59_06850.
- Phosphatidylcholine <=> Phosphatidate. Phosphatidylcholine + H2O <=> Phosphatidate + Choline (R01310, EC 3.1.4.4). Catalysed by phospholipase D1/2: AYJ59_07640.
- Phosphatidate <=> 1-Acyl-sn-glycerol 3-phosphate. Phosphatidate + CoA <=> 1-Acyl-sn-glycerol 3-phosphate + Acyl-CoA (R02241, EC 2.3.1.51). Catalysed by 1-acyl-sn-glycerol-3-phosphate acyltransferase: AYJ59_11425.
- 1,2-Diacyl-sn-glycerol <=> Phosphatidate. ATP + 1,2-Diacyl-sn-glycerol <=> ADP + Phosphatidate (R02240, EC 2.7.1.107). Catalysed by diacylglycerol kinase (ATP): AYJ59_05355, AYJ59_07965.
- Phosphatidylcholine <=> (9Z,12Z,15Z)-Octadecatrienoic acid. Phosphatidylcholine + H2O <=> 1-Acyl-sn-glycero-3-phosphocholine + (9Z,12Z,15Z)-Octadecatrienoic acid (R07859, EC 3.1.1.4). Catalysed by phospholipase A1/A2: AYJ59_10750.
- Phosphatidylcholine <=> (9Z,12Z,15Z)-Octadecatrienoic acid. Phosphatidylcholine + H2O <=> 2-Acyl-sn-glycero-3-phosphocholine + (9Z,12Z,15Z)-Octadecatrienoic acid (R07860, EC 3.1.1.32). Catalysed by phospholipase A1/A2: AYJ59_10750.
- ADP <=> ATP. ATP + NDP <=> ADP + Nucleoside triphosphate (R00331, EC 2.7.4.6). Catalysed by nucleoside-diphosphate kinase: AYJ59_10060.
- L-Glutamate 5-semialdehyde <=> L-Glutamyl 5-phosphate. L-Glutamate 5-semialdehyde + Orthophosphate + NADP+ <=> L-Glutamyl 5-phosphate + NADPH + H+ (R03313, EC 1.2.1.41). Catalysed by glutamate-5-semialdehyde dehydrogenase: AYJ59_10790.
- N-Acetyl-L-glutamate 5-semialdehyde <=> N-Acetyl-L-glutamate 5-phosphate. N-Acetyl-L-glutamate 5-semialdehyde + Orthophosphate + NADP+ <=> N-Acetyl-L-glutamate 5-phosphate + NADPH + H+ (R03443, EC 1.2.1.38). Catalysed by N-acetyl-gamma-glutamyl-phosphate reductase: AYJ59_11470.
- L-Ornithine <=> Putrescine. L-Ornithine <=> Putrescine + CO2 (R00670, EC 4.1.1.17). Catalysed by ornithine decarboxylase: AYJ59_11835.
- S-Adenosylmethioninamine + Putrescine <=> Spermidine. S-Adenosylmethioninamine + Putrescine <=> 5'-Methylthioadenosine + Spermidine (R01920, EC 2.5.1.16). Catalysed by spermidine synthase: AYJ59_11840.
- sn-Glycerol 3-phosphate <=> Glycerone phosphate. sn-Glycerol 3-phosphate + NAD+ <=> Glycerone phosphate + NADH + H+ (R00842, EC 1.1.1.94). Catalysed by glycerol-3-phosphate dehydrogenase (NAD(P)+): AYJ59_02385.
- sn-Glycerol 3-phosphate <=> Glycerone phosphate. sn-Glycerol 3-phosphate + NADP+ <=> Glycerone phosphate + NADPH + H+ (R00844, EC 1.1.1.94). Catalysed by glycerol-3-phosphate dehydrogenase (NAD(P)+): AYJ59_02385.
- sn-Glycerol 3-phosphate <=> 1-Acyl-sn-glycerol 3-phosphate. Acyl phosphate + sn-Glycerol 3-phosphate <=> 1-Acyl-sn-glycerol 3-phosphate + Orthophosphate (R12241, EC 2.3.1.275). Catalysed by acyl phosphate:glycerol-3-phosphate acyltransferase: AYJ59_03165, AYJ59_04135.
- D-Ribulose 5-phosphate <=> D-Xylulose 5-phosphate (R01529, EC 5.1.3.1). Catalysed by ribulose-phosphate 3-epimerase: AYJ59_11875.
- 2-Polyprenyl-6-methoxyphenol <=> 2-Polyprenyl-6-methoxy-1,4-benzoquinone. 2-Polyprenyl-6-methoxyphenol + Oxygen <=> 2-Polyprenyl-6-methoxy-1,4-benzoquinone + H2O (R08773, EC 1.14.13.-). Catalysed by 2-octaprenyl-6-methoxyphenol hydroxylase: AYJ59_05515.
- 2-Polyprenyl-6-methoxy-1,4-benzoquinone <=> 2-Polyprenyl-3-methyl-6-methoxy-1,4-benzoquinone. 2-Polyprenyl-6-methoxy-1,4-benzoquinone + S-Adenosyl-L-methionine <=> 2-Polyprenyl-3-methyl-6-methoxy-1,4-benzoquinone + S-Adenosyl-L-homocysteine (R08774). Catalysed by demethylmenaquinone methyltransferase / 2-methoxy-6-polyprenyl-1,4-benzoquinol methylase: ubiE.
- D-Fructose 6-phosphate <=> D-Fructose 1,6-bisphosphate. ATP + D-Fructose 6-phosphate <=> ADP + D-Fructose 1,6-bisphosphate (R00756, EC 2.7.1.11). Catalysed by ATP-dependent phosphofructokinase / diphosphate-dependent phosphofructokinase: AYJ59_05430.
- D-Fructose 1,6-bisphosphate <=> Glycerone phosphate + D-Glyceraldehyde 3-phosphate (R01068, EC 4.1.2.13). Catalysed by fructose-bisphosphate aldolase, class II: AYJ59_11900.
- D-Glyceraldehyde 3-phosphate <=> Glycerone phosphate (R01015, EC 5.3.1.1). Catalysed by triosephosphate isomerase (TIM): AYJ59_09175.
- D-Glyceraldehyde 3-phosphate <=> 3-Phospho-D-glyceroyl phosphate. D-Glyceraldehyde 3-phosphate + Orthophosphate + NAD+ <=> 3-Phospho-D-glyceroyl phosphate + NADH + H+ (R01061, EC 1.2.1.12). Catalysed by glyceraldehyde 3-phosphate dehydrogenase (phosphorylating): AYJ59_11915.
- D-Glyceraldehyde 3-phosphate + D-Fructose 6-phosphate <=> D-Erythrose 4-phosphate + D-Xylulose 5-phosphate. D-Fructose 6-phosphate + D-Glyceraldehyde 3-phosphate <=> D-Erythrose 4-phosphate + D-Xylulose 5-phosphate (R01067, EC 2.2.1.1). Catalysed by transketolase: AYJ59_04960, AYJ59_04965, AYJ59_11920.
- D-Glyceraldehyde 3-phosphate + Sedoheptulose 7-phosphate <=> D-Xylulose 5-phosphate + D-Ribose 5-phosphate. Sedoheptulose 7-phosphate + D-Glyceraldehyde 3-phosphate <=> D-Ribose 5-phosphate + D-Xylulose 5-phosphate (R01641, EC 2.2.1.1). Catalysed by transketolase: AYJ59_04960, AYJ59_04965, AYJ59_11920.
- D-Ribose 5-phosphate <=> 5-Phospho-alpha-D-ribose 1-diphosphate. ATP + D-Ribose 5-phosphate <=> AMP + 5-Phospho-alpha-D-ribose 1-diphosphate (R01049, EC 2.7.6.1). Catalysed by ribose-phosphate pyrophosphokinase: AYJ59_11320.
- D-Ribose 5-phosphate <=> D-Ribulose 5-phosphate (R01056, EC 5.3.1.6). Catalysed by ribose 5-phosphate isomerase A: AYJ59_05465.
- D-Fructose 6-phosphate <=> D-Fructose 1,6-bisphosphate. D-Fructose 1,6-bisphosphate + H2O <=> D-Fructose 6-phosphate + Orthophosphate (R00762, EC 3.1.3.11). Catalysed by fructose-1,6-bisphosphatase I: AYJ59_05895.
- D-Fructose 6-phosphate <=> D-Fructose 1,6-bisphosphate. Diphosphate + D-Fructose 6-phosphate <=> Orthophosphate + D-Fructose 1,6-bisphosphate (R00764, EC 2.7.1.90). Catalysed by ATP-dependent phosphofructokinase / diphosphate-dependent phosphofructokinase: AYJ59_05430.
- 2-Oxoadipate <=> Glutaryl-CoA. 2-Oxoadipate + CoA + NAD+ <=> Glutaryl-CoA + CO2 + NADH + H+ (R01933, EC 1.2.1.-). Catalysed by dihydrolipoyl dehydrogenase: AYJ59_05915, AYJ59_08220.
- Indole <=> L-Tryptophan. L-Serine + Indole <=> L-Tryptophan + H2O (R00674, EC 4.2.1.20). Catalysed by tryptophan synthase alpha chain: AYJ59_09230; tryptophan synthase beta chain: AYJ59_02105, AYJ59_09235.
- S-Adenosyl-L-methionine <=> S-Adenosylmethioninamine. S-Adenosyl-L-methionine + H+ <=> S-Adenosylmethioninamine + CO2 (R00178, EC 4.1.1.50). Catalysed by S-adenosylmethionine decarboxylase: AYJ59_11845.
- Urea <=> Urea-1-carboxylate. ATP + Urea + HCO3- <=> ADP + Orthophosphate + Urea-1-carboxylate (R00774, EC 6.3.4.6). Catalysed by urea/guanidine carboxylase: AYJ59_03330, AYJ59_04300.
- Urea-1-carboxylate <=> CO2. Urea-1-carboxylate + H2O <=> 2 CO2 + 2 Ammonia (R00005, EC 3.5.1.54). Catalysed by allophanate hydrolase: AYJ59_03325, AYJ59_04295.
- Prephenate <=> 3-(4-Hydroxyphenyl)pyruvate. Prephenate + NAD+ <=> 3-(4-Hydroxyphenyl)pyruvate + CO2 + NADH + H+ (R01728, EC 1.3.1.12). Catalysed by prephenate dehydrogenase: AYJ59_07305.
- Isocitrate <=> Oxalosuccinate. Isocitrate + NADP+ <=> Oxalosuccinate + NADPH + H+ (R01899, EC 1.1.1.42). Catalysed by isocitrate dehydrogenase: AYJ59_07825.
- Oxalosuccinate <=> 2-Oxoglutarate. Oxalosuccinate <=> 2-Oxoglutarate + CO2 (R00268, EC 1.1.1.42). Catalysed by isocitrate dehydrogenase: AYJ59_07825.
- (S)-Malate <=> Oxaloacetate. (S)-Malate + Quinone <=> Oxaloacetate + Hydroquinone (R00361, EC 1.1.5.4). Catalysed by malate dehydrogenase (quinone): AYJ59_02810, AYJ59_03780.
- (S)-Malate <=> Fumarate. (S)-Malate <=> Fumarate + H2O (R01082, EC 4.2.1.2). Catalysed by fumarate hydratase, class II: aspA (AYJ59_06405).
- D-Glucose 1-phosphate <=> alpha-D-Glucose 6-phosphate (R00959, EC 5.4.2.2). Catalysed by phosphoglucomutase: AYJ59_01935; phosphomannomutase / phosphoglucomutase: AYJ59_02630, AYJ59_03600, AYJ59_05020.
- alpha-D-Glucose 6-phosphate <=> beta-D-Glucose 6-phosphate (R02739, EC 5.1.3.15, 5.3.1.9). Catalysed by glucose-6-phosphate 1-epimerase: AYJ59_01165; glucose-6-phosphate isomerase: AYJ59_10115.
- beta-D-Glucose 6-phosphate <=> D-Glucono-1,5-lactone 6-phosphate. beta-D-Glucose 6-phosphate + NADP+ <=> D-Glucono-1,5-lactone 6-phosphate + NADPH + H+ (R02736, EC 1.1.1.363, 1.1.1.49). Catalysed by glucose-6-phosphate 1-dehydrogenase: AYJ59_07205.
- D-Glucono-1,5-lactone 6-phosphate <=> 6-Phospho-D-gluconate. D-Glucono-1,5-lactone 6-phosphate + H2O <=> 6-Phospho-D-gluconate (R02035, EC 3.1.1.31). Catalysed by 6-phosphogluconolactonase: AYJ59_07210.
- 6-Phospho-D-gluconate <=> D-Ribulose 5-phosphate. 6-Phospho-D-gluconate + NADP+ <=> D-Ribulose 5-phosphate + CO2 + NADPH + H+ (R01528, EC 1.1.1.44). Catalysed by 6-phosphogluconate dehydrogenase: AYJ59_07200.
- 6-Phospho-D-gluconate <=> D-Ribulose 5-phosphate. 6-Phospho-D-gluconate + NAD+ <=> D-Ribulose 5-phosphate + CO2 + NADH + H+ (R10221, EC 1.1.1.343). Catalysed by 6-phosphogluconate dehydrogenase: AYJ59_07200.
- beta-D-Glucose 6-phosphate <=> D-Glucono-1,5-lactone 6-phosphate. beta-D-Glucose 6-phosphate + NAD+ <=> D-Glucono-1,5-lactone 6-phosphate + NADH + H+ (R10907, EC 1.1.1.363). Catalysed by glucose-6-phosphate 1-dehydrogenase: AYJ59_07205.
- alpha-D-Glucose 6-phosphate <=> beta-D-Fructose 6-phosphate (R02740, EC 5.3.1.9). Catalysed by glucose-6-phosphate isomerase: AYJ59_10115.
- alpha-D-Glucose 6-phosphate <=> D-Fructose 6-phosphate (R13199, EC 5.3.1.9). Catalysed by glucose-6-phosphate isomerase: AYJ59_10115.
- D-Glucose 1-phosphate <=> D-Glucose 6-phosphate (R08639, EC 5.4.2.2). Catalysed by phosphoglucomutase: AYJ59_01935; phosphomannomutase / phosphoglucomutase: AYJ59_02630, AYJ59_03600, AYJ59_05020.
- D-Glucose 6-phosphate <=> D-Glucose. ATP + D-Glucose <=> ADP + D-Glucose 6-phosphate (R00299, EC 2.7.1.2). Catalysed by glucokinase: AYJ59_10655.
- D-Glucose 6-phosphate <=> D-Fructose 6-phosphate (R00771, EC 5.3.1.9). Catalysed by glucose-6-phosphate isomerase: AYJ59_10115.
- 1D-myo-Inositol 3-phosphate <=> myo-Inositol. 1D-myo-Inositol 3-phosphate + H2O <=> myo-Inositol + Orthophosphate (R01187, EC 3.1.3.25). Catalysed by myo-inositol-1(or 4)-monophosphatase: AYJ59_08265, AYJ59_10085.
- Starch <=> D-Glucose 1-phosphate. Starch + Orthophosphate <=> Amylose + D-Glucose 1-phosphate (R02111, EC 2.4.1.1). Catalysed by glycogen phosphorylase: AYJ59_10625; 4-alpha-glucanotransferase: AYJ59_10640.
- L-Homoserine <=> O-Succinyl-L-homoserine. Succinyl-CoA + L-Homoserine <=> CoA + O-Succinyl-L-homoserine (R01777, EC 2.3.1.46). Catalysed by homoserine O-acetyltransferase/O-succinyltransferase: metX (AYJ59_03015), metX (AYJ59_03985).
- Succinate <=> Succinyl-CoA. ATP + Succinate + CoA <=> ADP + Orthophosphate + Succinyl-CoA (R00405, EC 6.2.1.5). Catalysed by succinyl-CoA synthetase alpha subunit: AYJ59_06465; succinyl-CoA synthetase beta subunit: sucC (AYJ59_06460).
- Succinate <=> Fumarate. Quinone + Succinate <=> Hydroquinone + Fumarate (R02164, EC 1.3.5.1). Catalysed by succinate dehydrogenase flavoprotein subunit: AYJ59_01860; succinate dehydrogenase iron-sulfur subunit: AYJ59_01865; succinate dehydrogenase cytochrome b subunit: AYJ59_01850; succinate dehydrogenase membrane anchor subunit: AYJ59_01855.
- L-Threonine <=> 2-Oxobutanoate. L-Threonine <=> 2-Oxobutanoate + Ammonia (R00996, EC 4.3.1.19). Catalysed by threonine dehydratase: AYJ59_05490.
- Fe-coproporphyrin III <=> Coproporphyrin III. Fe-coproporphyrin III + 2 H+ <=> Coproporphyrin III + Fe2+ (R11329, EC 4.99.1.9). Catalysed by protoporphyrin/coproporphyrin ferrochelatase: hemH.
- Aminofructose 6-phosphate <=> Iminoerythrose 4-phosphate. Aminofructose 6-phosphate + D-Ribose 5-phosphate <=> Iminoerythrose 4-phosphate + Sedoheptulose 7-phosphate (R06590, EC 2.2.1.1). Catalysed by transketolase: AYJ59_04960, AYJ59_04965, AYJ59_11920.
- AMP <=> ADP. ATP + AMP <=> 2 ADP (R00127, EC 2.7.4.3). Catalysed by adenylate kinase: AYJ59_01695.
- IMP <=> 1-(5'-Phosphoribosyl)-5-formamido-4-imidazolecarboxamide. IMP + H2O <=> 1-(5'-Phosphoribosyl)-5-formamido-4-imidazolecarboxamide (R01127, EC 3.5.4.10). Catalysed by phosphoribosylaminoimidazolecarboxamide formyltransferase / IMP cyclohydrolase: purH (AYJ59_11005).
- IMP <=> Xanthosine 5'-phosphate. IMP + NAD+ + H2O <=> Xanthosine 5'-phosphate + NADH + H+ (R01130, EC 1.1.1.205). Catalysed by IMP dehydrogenase: AYJ59_05275.
- Xanthosine 5'-phosphate <=> Xanthosine. Xanthosine 5'-phosphate + H2O <=> Xanthosine + Orthophosphate (R02719, EC 3.1.3.5). Catalysed by 5'/3'-nucleotidase: AYJ59_06960.
- Xanthosine <=> Xanthine. Xanthosine + Orthophosphate <=> Xanthine + alpha-D-Ribose 1-phosphate (R02297, EC 2.4.2.1). Catalysed by purine/pyrimidine-nucleoside phosphorylase: AYJ59_05665.
- L-Asparagine <=> L-Aspartate. L-Asparagine + H2O <=> L-Aspartate + Ammonia (R00485, EC 3.5.1.1). Catalysed by L-asparaginase: AYJ59_07065.
- Sulfate <=> Adenylyl sulfate. ATP + Sulfate <=> Diphosphate + Adenylyl sulfate (R00529, EC 2.7.7.4). Catalysed by sulfate adenylyltransferase subunit 1: AYJ59_01480; sulfate adenylyltransferase subunit 2: AYJ59_01475.
- Ethanol <=> Acetaldehyde. Ethanol + NADP+ <=> Acetaldehyde + NADPH + H+ (R00746, EC 1.1.1.2). Catalysed by alcohol dehydrogenase (NADP+): AYJ59_09715.
- Ethanol <=> Acetaldehyde. Ethanol + NAD+ <=> Acetaldehyde + NADH + H+ (R00754, EC 1.1.1.1). Catalysed by S-(hydroxymethyl)glutathione dehydrogenase / alcohol dehydrogenase: AYJ59_07630.
- 5-Phosphoribosylamine <=> 5-Phospho-alpha-D-ribose 1-diphosphate. 5-Phosphoribosylamine + Diphosphate + L-Glutamate <=> L-Glutamine + 5-Phospho-alpha-D-ribose 1-diphosphate + H2O (R01072, EC 2.4.2.14). Catalysed by amidophosphoribosyltransferase: AYJ59_09210.
- L-Leucine <=> 4-Methyl-2-oxopentanoate. L-Leucine + 2-Oxoglutarate <=> 4-Methyl-2-oxopentanoate + L-Glutamate (R01090, EC 2.6.1.42). Catalysed by branched-chain amino acid aminotransferase: AYJ59_08960, AYJ59_10515.
- beta-D-Glucose <=> beta-D-Glucose 6-phosphate. ATP + beta-D-Glucose <=> ADP + beta-D-Glucose 6-phosphate (R01600, EC 2.7.1.2). Catalysed by glucokinase: AYJ59_10655.
- Apo-[acyl-carrier protein] <=> Acyl-carrier protein. CoA + Apo-[acyl-carrier protein] <=> Adenosine 3',5'-bisphosphate + Acyl-carrier protein (R01625, EC 2.7.8.7). Catalysed by holo-[acyl-carrier protein] synthase: AYJ59_09645.
- alpha-D-Glucose <=> alpha-D-Glucose 6-phosphate. ATP + alpha-D-Glucose <=> ADP + alpha-D-Glucose 6-phosphate (R01786, EC 2.7.1.2). Catalysed by glucokinase: AYJ59_10655.
- N-Acetylornithine <=> N-Acetyl-L-glutamate 5-semialdehyde. N-Acetylornithine + 2-Oxoglutarate <=> N-Acetyl-L-glutamate 5-semialdehyde + L-Glutamate (R02283, EC 2.6.1.11). Catalysed by acetylornithine/N-succinyldiaminopimelate aminotransferase: AYJ59_10520.
- 5-Phosphoribosylamine <=> 5'-Phosphoribosylglycinamide. ATP + 5-Phosphoribosylamine + Glycine <=> ADP + Orthophosphate + 5'-Phosphoribosylglycinamide (R04144, EC 6.3.4.13). Catalysed by phosphoribosylamine---glycine ligase: AYJ59_11010.
- 5'-Phosphoribosylglycinamide <=> 5'-Phosphoribosyl-N-formylglycinamide. 10-Formyltetrahydrofolate + 5'-Phosphoribosylglycinamide <=> Tetrahydrofolate + 5'-Phosphoribosyl-N-formylglycinamide (R04325, EC 2.1.2.2). Catalysed by phosphoribosylglycinamide formyltransferase 1: purN (AYJ59_08045).
- 5'-Phosphoribosyl-N-formylglycinamide <=> 2-(Formamido)-N1-(5'-phosphoribosyl)acetamidine. ATP + 5'-Phosphoribosyl-N-formylglycinamide + L-Glutamine + H2O <=> ADP + Orthophosphate + 2-(Formamido)-N1-(5'-phosphoribosyl)acetamidine + L-Glutamate (R04463, EC 6.3.5.3). Catalysed by phosphoribosylformylglycinamidine synthase: AYJ59_05555.
- 2-(Formamido)-N1-(5'-phosphoribosyl)acetamidine <=> Aminoimidazole ribotide. ATP + 2-(Formamido)-N1-(5'-phosphoribosyl)acetamidine <=> ADP + Orthophosphate + Aminoimidazole ribotide (R04208, EC 6.3.3.1). Catalysed by phosphoribosylformylglycinamidine cyclo-ligase: AYJ59_08040.
- Aminoimidazole ribotide <=> 5-Carboxyamino-1-(5-phospho-D-ribosyl)imidazole. ATP + Aminoimidazole ribotide + HCO3- <=> ADP + Orthophosphate + 5-Carboxyamino-1-(5-phospho-D-ribosyl)imidazole (R07404, EC 6.3.4.18). Catalysed by 5-(carboxyamino)imidazole ribonucleotide synthase: AYJ59_03130, AYJ59_04100.
- 5-Carboxyamino-1-(5-phospho-D-ribosyl)imidazole <=> 1-(5-Phospho-D-ribosyl)-5-amino-4-imidazolecarboxylate (R07405, EC 5.4.99.18). Catalysed by 5-(carboxyamino)imidazole ribonucleotide mutase: AYJ59_03125, AYJ59_04095.
- 1-(5-Phospho-D-ribosyl)-5-amino-4-imidazolecarboxylate <=> 1-(5'-Phosphoribosyl)-5-amino-4-(N-succinocarboxamide)-imidazole. ATP + 1-(5-Phospho-D-ribosyl)-5-amino-4-imidazolecarboxylate + L-Aspartate <=> ADP + Orthophosphate + 1-(5'-Phosphoribosyl)-5-amino-4-(N-succinocarboxamide)-imidazole (R04591, EC 6.3.2.6). Catalysed by phosphoribosylaminoimidazole-succinocarboxamide synthase: AYJ59_11885.
- 1-(5'-Phosphoribosyl)-5-amino-4-(N-succinocarboxamide)-imidazole <=> 1-(5'-Phosphoribosyl)-5-amino-4-imidazolecarboxamide. 1-(5'-Phosphoribosyl)-5-amino-4-(N-succinocarboxamide)-imidazole <=> Fumarate + 1-(5'-Phosphoribosyl)-5-amino-4-imidazolecarboxamide (R04559, EC 4.3.2.2). Catalysed by adenylosuccinate lyase: AYJ59_07680.
- 1-(5'-Phosphoribosyl)-5-amino-4-imidazolecarboxamide <=> 1-(5'-Phosphoribosyl)-5-formamido-4-imidazolecarboxamide. 10-Formyltetrahydrofolate + 1-(5'-Phosphoribosyl)-5-amino-4-imidazolecarboxamide <=> Tetrahydrofolate + 1-(5'-Phosphoribosyl)-5-formamido-4-imidazolecarboxamide (R04560, EC 2.1.2.3). Catalysed by phosphoribosylaminoimidazolecarboxamide formyltransferase / IMP cyclohydrolase: purH.
- 5'-Phosphoribosylglycinamide <=> 5'-Phosphoribosyl-N-formylglycinamide. Formate + ATP + 5'-Phosphoribosylglycinamide <=> ADP + Orthophosphate + 5'-Phosphoribosyl-N-formylglycinamide (R06974, EC 6.3.1.21). Catalysed by phosphoribosylglycinamide formyltransferase 2: purT (AYJ59_01180).
- 2-Octaprenyl-6-methoxy-1,4-benzoquinone <=> 2-Octaprenyl-3-methyl-6-methoxy-1,4-benzoquinone. 2-Octaprenyl-6-methoxy-1,4-benzoquinone + S-Adenosyl-L-methionine <=> 2-Octaprenyl-3-methyl-6-methoxy-1,4-benzoquinone + S-Adenosyl-L-homocysteine (R04990). Catalysed by demethylmenaquinone methyltransferase / 2-methoxy-6-polyprenyl-1,4-benzoquinol methylase: ubiE.
- 2-Octaprenyl-3-methyl-5-hydroxy-6-methoxy-1,4-benzoquinone <=> Ubiquinone-8. 2-Octaprenyl-3-methyl-5-hydroxy-6-methoxy-1,4-benzoquinone + S-Adenosyl-L-methionine <=> Ubiquinone-8 + S-Adenosyl-L-homocysteine (R05614, EC 2.1.1.64). Catalysed by 2-polyprenyl-6-hydroxyphenyl methylase / 3-demethylubiquinone-9 3-methyltransferase: AYJ59_07330.
- UDP-glucose <=> D-Glucose 1-phosphate. UTP + D-Glucose 1-phosphate <=> Diphosphate + UDP-glucose (R00289, EC 2.7.7.9). Catalysed by UTP--glucose-1-phosphate uridylyltransferase: AYJ59_10120.
- D-Fructose <=> D-Fructose 6-phosphate. ATP + D-Fructose <=> ADP + D-Fructose 6-phosphate (R00760, EC 2.7.1.4). Catalysed by fructokinase: AYJ59_03300, AYJ59_04270, AYJ59_08910.
- UDP-glucose <=> Sucrose 6'-phosphate. UDP-glucose + D-Fructose 6-phosphate <=> UDP + Sucrose 6'-phosphate (R00766, EC 2.4.1.14). Catalysed by sucrose-phosphate synthase: AYJ59_03310, AYJ59_04280.
- Sucrose 6'-phosphate <=> Sucrose. Sucrose 6'-phosphate + H2O <=> Sucrose + Orthophosphate (R00805, EC 3.1.3.24). Catalysed by sucrose-6-phosphatase: AYJ59_03305, AYJ59_04275.
- Enzyme N6-(dihydrolipoyl)lysine + NAD+ <=> Enzyme N6-(lipoyl)lysine + NADH + H+ (R07618, EC 1.8.1.4). Catalysed by dihydrolipoyl dehydrogenase: AYJ59_05915, AYJ59_08220.

Other genes on the map
- AYJ59_09820: phosphate acyltransferase [K03621; EC 2.3.1.274]

Modules complete in this genome
- Valine/isoleucine biosynthesis, pyruvate => valine / 2-oxobutanoate => isoleucine (M00019)
- Shikimate pathway, phosphoenolpyruvate + erythrose-4P => chorismate (M00022)
- Tryptophan biosynthesis, chorismate => tryptophan (M00023)
- C10-C20 isoprenoid biosynthesis, bacteria (M00364)
- Histidine biosynthesis, PRPP => histidine (M00026)
- Threonine biosynthesis, aspartate => homoserine => threonine (M00018)
- Heme biosynthesis, plants and bacteria, glutamate => heme (M00121)
- Leucine biosynthesis, 2-oxoisovalerate => 2-oxoisocaproate (M00432)
- Siroheme biosynthesis, glutamyl-tRNA => siroheme (M00846)
- dTDP-L-Rha biosynthesis, Glc-1P => dTDP-L-Rha (M00793)
